Terpenoid backbone biosynthesis in Lactiplantibacillus plantarum
Subsystem of Lactobacillus plantarum strain D13 (Tjmoutinho/Lactobacillus), a genome-scale metabolic model of Lactiplantibacillus plantarum. It holds 9 reactions and 12 genes.
The model file names no subsystems; reactions are grouped by the subsystem or pathway that their identifiers have in BiGG, VMH, KEGG or MetaCyc, so a group may be only a fragment of its pathway.

reaction | equation | compartment | EC | gene rule | PMID
ATP:(R)-mevalonate 5-phosphotransferase | ATP + Mevalonic acid <-> ADP + H+ + 5-phosphomevalonate | cytosol | 2.7.1.36 | 1590_._594_._peg_._1627 or (1590_._594_._peg_._1945 or 1590_._594_._peg_._651) | -
ATP:(R)-5-phosphomevalonate phosphotransferase | ATP + H+ + 5-phosphomevalonate <-> ADP + 5-diphosphomevalonate | cytosol | 2.7.4.2 | 1590_._594_._peg_._1629 | -
ATP:(R)-5-diphosphomevalonate carboxy-lyase (adding ATP; isopentenyl-diphosphate-forming) | ATP + 5-diphosphomevalonate -> ADP + Phosphate + CO2 + Isopentenyldiphosphate | cytosol | 4.1.1.33 | 1590_._594_._peg_._1628 | -
trans,trans-Farnesyl-diphosphate:isopentenyl-diphosphate farnesyltranstransferase | Isopentenyldiphosphate + Farnesyldiphosphate -> PPi + H+ + Geranylgeranyl diphosphate | cytosol | 2.5.1.29 | (1590_._594_._peg_._3006 or 1590_._594_._peg_._3207) or 1590_._594_._peg_._3208 | -
Isopentenyl-diphosphate delta3-delta2-isomerase | Isopentenyldiphosphate <-> DMAPP | cytosol | 5.3.3.2 | 1590_._594_._peg_._1630 | -
Dimethylallyl-diphosphate:isopentenyl-diphosphate | Isopentenyldiphosphate + DMAPP -> PPi + H+ + Geranyldiphosphate | cytosol | 2.5.1.1 | 1590_._594_._peg_._151 | -
Geranyl-diphosphate:isopentenyl-diphosphate geranyltrans-transferase | Isopentenyldiphosphate + Geranyldiphosphate -> PPi + H+ + Farnesyldiphosphate | cytosol | 2.5.1.10 | 1590_._594_._peg_._151 or 1590_._594_._peg_._151 | -
Undecaprenyl diphosphate synthase | 8 Isopentenyldiphosphate + Farnesyldiphosphate <-> 8 PPi + 8 H+ + Bactoprenyl diphosphate | cytosol | 2.5.1.31 | 1590_._594_._peg_._1445 | -
(R)-Mevalonate:NAD+ oxidoreductase (CoA-acetylating) | 2 NAD + CoA + Mevalonic acid <-> 2 NADH + 2 H+ + HMG-CoA | cytosol | 1.1.1.88 | 1590_._594_._peg_._3115 | -

Genes: 1590_._594_._peg_._3006, 1590_._594_._peg_._3207, 1590_._594_._peg_._3208, 1590_._594_._peg_._1630, 1590_._594_._peg_._1628, 1590_._594_._peg_._1627, 1590_._594_._peg_._1945, 1590_._594_._peg_._651, 1590_._594_._peg_._3115, 1590_._594_._peg_._151, 1590_._594_._peg_._1629, 1590_._594_._peg_._1445